A KEGG organism pathway
Organism: Serratia plymuthica 4Rx13 (Prokaryotes > Bacteria > Enterobacteria > Serratia)
The steps and any description are KEGG's general ones. This genome's genes are matched to them by orthology.

[Reaction sequence 1]
1) L-Tryptophan => 7-Chloro-L-tryptophan. L-Tryptophan + FADH2 + Cl- + Oxygen + H+ <=> 7-Chloro-L-tryptophan + FAD + 2 H2O (R09570, EC 1.14.19.9). Catalysed by tryptophan 7-halogenase: SOD_c40000.
2) 7-Chloro-L-tryptophan => Monodechloroaminopyrrolnitrin. 7-Chloro-L-tryptophan + Oxygen <=> Monodechloroaminopyrrolnitrin + CO2 + 2 H2O (R11105). Catalysed by monodechloroaminopyrrolnitrin synthase: prnB (SOD_c39990).
3) Monodechloroaminopyrrolnitrin => Aminopyrrolnitrin. Monodechloroaminopyrrolnitrin + FADH2 + Cl- + Oxygen + H+ <=> Aminopyrrolnitrin + FAD + 2 H2O (R11106, EC 1.14.19.-). Catalysed by tetracycline 7-halogenase / FADH2 O2-dependent halogenase: prnC (SOD_c39980).
4) Aminopyrrolnitrin => Pyrrolnitrin. Aminopyrrolnitrin + 2 NADPH + 2 Oxygen + 2 H+ <=> Pyrrolnitrin + 2 NADP+ + 2 H2O (R11107, EC 1.14.13.-). Catalysed by aminopyrrolnitrin oxygenase: SOD_c39970.

The pathway described above: Staurosporine biosynthesis - Serratia plymuthica 4Rx13
KEGG pathway srl00404
Class: Metabolism > Biosynthesis of other secondary metabolites

[Modules complete in this genome]
  Pyrrolnitrin biosynthesis, tryptophan => pyrrolnitrin (M00790)
